Butanoate metabolism in Clostridioides difficile 630
Subsystem of Clostridium difficile 630 (csbl/Jenior_CdifficileGENRE_2021), a genome-scale metabolic model of Clostridioides difficile 630. It holds 9 reactions and 11 genes.
The model file names no subsystems; reactions are grouped by the subsystem or pathway that their identifiers have in BiGG, VMH, KEGG or MetaCyc, so a group may be only a fragment of its pathway.

1. (R)-Acetoin racemase (rxn02115_c), EC 5.1.2.4
   ACTN ⇌ (S)-Acetoin  (cytosol)
   Genes: 272563.8.peg.2436 or 272563.8.peg.2699 or 272563.8.peg.3253

2. 4-Hydroxybutanoate:NAD+ oxidoreductase (rxn01201_c), EC 1.1.1.61, 1.2.1.16
   NAD + 4-Hydroxybutanoate ⇌ NADH + H+ + 4-Oxobutanoate  (cytosol)
   Genes: 272563.8.peg.2455

3. Succinate semialdehyde dehydrogenase (rxn16140_c), EC 1.2.1.76
   NADPH + H+ + Succinyl-CoA ⇌ NADP + CoA + 4-Oxobutanoate  (cytosol)
   Genes: 272563.120.peg.2473

4. Acetoacetate:CoA ligase (AMP-forming) (rxn00988_c), EC 6.2.1.16
   ATP + CoA + Acetoacetate → PPi + AMP + H+ + Acetoacetyl-CoA  (cytosol)
   Genes: 272563.8.peg.3114

5. acetyl-CoA: 4-hydroxybutanoate CoA transferase (rxn03641_c), EC 2.8.3.-
   Acetyl-CoA + 4-Hydroxybutanoate ⇌ Acetate + 4-Hydroxybutyryl-CoA  (cytosol)
   Genes: 272563.8.peg.2456

6. 4-hydroxybutanoyl-CoA hydro-lyase (rxn03642_c), EC 4.2.1.120
   4-Hydroxybutyryl-CoA ⇌ H2O + 3-Butenoyl-CoA  (cytosol)
   Genes: 272563.8.peg.2458

7. Vinylacetyl-CoA delta3-delta2-isomerase (rxn02171_c), EC 5.3.3.3
   3-Butenoyl-CoA ⇌ Crotonyl-CoA  (cytosol)
   Genes: 272563.8.peg.2458

8. Phosphate butyrltransferase (rxn00871_c), EC 2.3.1.19
   Phosphate + Butyryl-CoA ⇌ CoA + Butanoylphosphate  (cytosol)
   Genes: 272563.120.peg.124

9. ATP:butanoate 1-phosphotransferase (rxn01236_c), EC 2.7.2.7
   ADP + Butanoylphosphate → ATP + Butyrate  (cytosol)
   Genes: 272563.8.peg.129 or 272563.8.peg.2496